# Biosynthesis of nucleotide sugars - Lacipirellula limnantheis
KEGG pathway llh01250
Organism: Lacipirellula limnantheis (Prokaryotes > Bacteria > Planctomycetota > Lacipirellula)
Derived from the reference map by orthology, which does not show that the pathway is active here.
Class: Pathway map

CMP-KDO biosynthesis, ribulose-5P => CMP-KDO (module M00063, complete in this genome):
1. D-Ribulose 5-phosphate => D-Arabinose 5-phosphate. D-Arabinose 5-phosphate <=> D-Ribulose 5-phosphate (R01530, EC 5.3.1.13). Catalysed by arabinose-5-phosphate isomerase: kdsD (I41_55360).
2. D-Arabinose 5-phosphate => 3-Deoxy-D-manno-octulosonate 8-phosphate. 3-Deoxy-D-manno-octulosonate 8-phosphate + Orthophosphate <=> Phosphoenolpyruvate + D-Arabinose 5-phosphate + H2O (R03254, EC 2.5.1.55). Catalysed by 2-dehydro-3-deoxyphosphooctonate aldolase (KDO 8-P synthase): kdsA (I41_43400).
3. 3-Deoxy-D-manno-octulosonate 8-phosphate => 3-Deoxy-D-manno-octulosonate. 3-Deoxy-D-manno-octulosonate 8-phosphate + H2O <=> 3-Deoxy-D-manno-octulosonate + Orthophosphate (R03350, EC 3.1.3.45). Catalysed by 3-deoxy-D-manno-octulosonate 8-phosphate phosphatase (KDO 8-P phosphatase): kdsC (I41_55350).
4. 3-Deoxy-D-manno-octulosonate => CMP-3-deoxy-D-manno-octulosonate. CTP + 3-Deoxy-D-manno-octulosonate <=> Diphosphate + CMP-3-deoxy-D-manno-octulosonate (R03351, EC 2.7.7.38). Catalysed by 3-deoxy-manno-octulosonate cytidylyltransferase (CMP-KDO synthetase): kpsU (I41_14170).

GDP-Man biosynthesis, Fru-6P => GDP-Man (module M01000, complete in this genome):
1. D-Fructose 6-phosphate <=> D-Mannose 6-phosphate. D-Mannose 6-phosphate <=> D-Fructose 6-phosphate (R00772, EC 5.3.1.8). Catalysed by mannose-6-phosphate isomerase: gmuF (I41_35500).
2. D-Mannose 6-phosphate <=> D-Mannose 1-phosphate (R01818, EC 5.4.2.8). Catalysed by phosphomannomutase: glmM (I41_14330).
3. D-Mannose 1-phosphate => GDP-mannose. GTP + D-Mannose 1-phosphate <=> Diphosphate + GDP-mannose (R00885, EC 2.7.7.13). Catalysed by mannose-1-phosphate guanylyltransferase: manC (I41_45510).

UDP-Gal biosynthesis, Gal => UDP-Gal (module M00554, complete in this genome):
1. alpha-D-Galactose => alpha-D-Galactose 1-phosphate. ATP + alpha-D-Galactose <=> ADP + alpha-D-Galactose 1-phosphate (R01092, EC 2.7.1.6). Catalysed by galactokinase: galK (I41_43480).
2. alpha-D-Galactose 1-phosphate => UDP-alpha-D-galactose. UDP-glucose + alpha-D-Galactose 1-phosphate <=> D-Glucose 1-phosphate + UDP-alpha-D-galactose (R00955, EC 2.7.7.12). Catalysed by UDPglucose--hexose-1-phosphate uridylyltransferase: galT (I41_52380).

GDP-L-Fuc biosynthesis, GDP-Man => GDP-L-Fuc (module M01016, complete in this genome):
1. GDP-mannose => GDP-4-dehydro-6-deoxy-D-mannose. GDP-mannose <=> GDP-4-dehydro-6-deoxy-D-mannose + H2O (R00888, EC 4.2.1.47). Catalysed by GDPmannose 4,6-dehydratase: gmd (I41_11090).
2. GDP-4-dehydro-6-deoxy-D-mannose => GDP-L-fucose. GDP-L-fucose + NADP+ <=> GDP-4-dehydro-6-deoxy-D-mannose + NADPH + H+ (R05692, EC 1.1.1.271). Catalysed by GDP-L-fucose synthase: fcl (I41_11100).

UDP-Galf biosynthesis, UDP-Glc => UDP-Galf (module M01004, complete in this genome):
1. UDP-glucose <=> UDP-alpha-D-galactose (R00291, EC 5.1.3.2). Catalysed by UDP-glucose 4-epimerase: galE (I41_10030).
2. UDP-alpha-D-galactose <=> UDP-alpha-D-galactofuranose (R00505, EC 5.4.99.9). Catalysed by UDP-galactopyranose mutase: glf (I41_00780).

dTDP-L-Rha biosynthesis, Glc-1P => dTDP-L-Rha (module M00793, partly present):
1. D-Glucose 1-phosphate => dTDP-glucose. dTTP + D-Glucose 1-phosphate <=> Diphosphate + dTDP-glucose (R02328, EC 2.7.7.24). Catalysed by glucose-1-phosphate thymidylyltransferase: rmlA (I41_36030).
2. dTDP-glucose => dTDP-4-oxo-6-deoxy-D-glucose. dTDP-glucose <=> dTDP-4-oxo-6-deoxy-D-glucose + H2O (R06513, EC 4.2.1.46). Catalysed by dTDP-glucose 4,6-dehydratase: rffG (I41_36020).
3. dTDP-4-oxo-6-deoxy-D-glucose => dTDP-4-dehydro-beta-L-rhamnose. Reaction R06514. No gene is listed for this step.
4. dTDP-4-dehydro-beta-L-rhamnose => dTDP-L-rhamnose. dTDP-L-rhamnose + NADP+ <=> dTDP-4-dehydro-beta-L-rhamnose + NADPH + H+ (R02777, EC 1.1.1.133). Catalysed by dTDP-4-dehydrorhamnose reductase: rmlD (I41_14180).

UDP-GalNAcA biosynthesis, UDP-GlcNAc => UDP-GalNAcA (module M01036, partly present):
1. UDP-N-acetyl-alpha-D-glucosamine => UDP-N-acetyl-2-amino-2-deoxy-D-glucuronate. UDP-N-acetyl-alpha-D-glucosamine + 2 NAD+ + H2O <=> UDP-N-acetyl-2-amino-2-deoxy-D-glucuronate + 2 NADH + 2 H+ (R00421, EC 1.1.1.136). Catalysed by UDP-N-acetyl-D-glucosamine dehydrogenase: wbpA (I41_25430).
2. UDP-N-acetyl-2-amino-2-deoxy-D-glucuronate <=> UDP-N-acetyl-D-galactosaminuronic acid (R08706, EC 5.1.3.45). Catalysed by UDP-N-acetylglucosamine/UDP-N-acetyl-alpha-D-glucosaminouronate 4-epimerase: I41_25440, I41_34020.
3. From the substrate of step 1: UDP-N-acetyl-alpha-D-glucosamine <=> UDP-N-acetyl-D-galactosamine (R00418, EC 5.1.3.7). Catalysed by UDP-N-acetylglucosamine/UDP-N-acetyl-alpha-D-glucosaminouronate 4-epimerase: I41_25440, I41_34020.
4. UDP-N-acetyl-D-galactosamine => UDP-N-acetyl-D-galactosaminuronic acid. Reaction R06894. No gene is listed for this step.

UDP-Glc biosynthesis, Glc => UDP-Glc (module M00549, partly present):
1. alpha-D-Glucose => alpha-D-Glucose 6-phosphate. ATP + alpha-D-Glucose <=> ADP + alpha-D-Glucose 6-phosphate (R01786, EC 2.7.1.2). Catalysed by glucokinase: glcK (I41_06670), nagK (I41_19290).
2. alpha-D-Glucose 6-phosphate => D-Glucose 1-phosphate. D-Glucose 1-phosphate <=> alpha-D-Glucose 6-phosphate (R00959, EC 5.4.2.2). Catalysed by phosphoglucomutase: pgcA (I41_17470).
3. D-Glucose 1-phosphate => UDP-glucose. Reaction R00289. No gene is listed for this step.

UDP-GlcNAc biosynthesis, eukaryotes, Fru-6P => UDP-GlcNAc (module M00892, partly present):
1. D-Fructose 6-phosphate => D-Glucosamine 6-phosphate. L-Glutamine + D-Fructose 6-phosphate <=> L-Glutamate + D-Glucosamine 6-phosphate (R00768, EC 2.6.1.16). Catalysed by glutamine---fructose-6-phosphate transaminase (isomerizing): glmS (I41_14160).
2. D-Glucosamine 6-phosphate => N-Acetyl-D-glucosamine 6-phosphate. Reaction R02058. No gene is listed for this step.
3. N-Acetyl-D-glucosamine 6-phosphate => N-Acetyl-alpha-D-glucosamine 1-phosphate. Reaction R08193. No gene is listed for this step.
4. N-Acetyl-alpha-D-glucosamine 1-phosphate => UDP-N-acetyl-alpha-D-glucosamine. UTP + N-Acetyl-alpha-D-glucosamine 1-phosphate <=> Diphosphate + UDP-N-acetyl-alpha-D-glucosamine (R00416, EC 2.7.7.23). Catalysed by UDP-N-acetylglucosamine/UDP-N-acetylgalactosamine diphosphorylase: I41_45650; UDP-N-acetylglucosamine pyrophosphorylase: glmU (I41_13380).

UDP-Xyl/L-Ara biosynthesis, UDP-Glc => UDP-Xyl => UDP-L-Ala (module M00997, partly present):
1. UDP-glucose => UDP-glucuronate. UDP-glucose + H2O + 2 NAD+ <=> UDP-glucuronate + 2 NADH + 2 H+ (R00286, EC 1.1.1.22). Catalysed by UDPglucose 6-dehydrogenase: tuaD (I41_02000).
2. UDP-glucuronate => UDP-D-xylose. UDP-glucuronate <=> UDP-D-xylose + CO2 (R01384, EC 4.1.1.35). Catalysed by UDP-glucuronate decarboxylase: I41_03020.
3. UDP-D-xylose <=> UDP-L-arabinose. Reaction R01473. No gene is listed for this step.

Further reactions:
UDP-N-acetyl-3-(1-carboxyvinyl)-D-glucosamine => UDP-N-acetylmuramate. UDP-N-acetylmuramate + NAD+ <=> UDP-N-acetyl-3-(1-carboxyvinyl)-D-glucosamine + NADH + H+ (R03191, EC 1.3.1.98). Catalysed by UDP-N-acetylmuramate dehydrogenase: murB (I41_20040).
UDP-N-acetyl-3-(1-carboxyvinyl)-D-glucosamine => UDP-N-acetylmuramate. UDP-N-acetylmuramate + NADP+ <=> UDP-N-acetyl-3-(1-carboxyvinyl)-D-glucosamine + NADPH + H+ (R03192, EC 1.3.1.98). Catalysed by UDP-N-acetylmuramate dehydrogenase: murB.
UDP-N-acetyl-2-amino-2-deoxy-D-glucuronate => UDP-2-acetamido-2-deoxy-alpha-D-ribo-hex-3-uluronate. UDP-N-acetyl-2-amino-2-deoxy-D-glucuronate + NAD+ <=> UDP-2-acetamido-2-deoxy-alpha-D-ribo-hex-3-uluronate + NADH + H+ (R10140, EC 1.1.1.335). Catalysed by UDP-N-acetyl-2-amino-2-deoxyglucuronate dehydrogenase: gfo_2 (I41_20060).
N-Acetyl-alpha-D-galactosamine 1-phosphate => UDP-N-acetyl-D-galactosamine. UTP + N-Acetyl-alpha-D-galactosamine 1-phosphate <=> Diphosphate + UDP-N-acetyl-D-galactosamine (R10183, EC 2.7.7.83). Catalysed by UDP-N-acetylglucosamine/UDP-N-acetylgalactosamine diphosphorylase: I41_45650.
1,6-Anhydro-N-acetyl-beta-muramate => N-Acetylmuramic acid 6-phosphate. ATP + 1,6-Anhydro-N-acetyl-beta-muramate + H2O <=> ADP + N-Acetylmuramic acid 6-phosphate (R12755, EC 2.7.1.170). Catalysed by anhydro-N-acetylmuramic acid kinase: anmK_1 (I41_35560), anmK_2 (I41_43940).
myo-Inositol => D-Glucuronate. myo-Inositol + Oxygen <=> D-Glucuronate + H2O (R01184, EC 1.13.99.1). Catalysed by inositol oxygenase: I41_42110.
UDP-N-acetyl-alpha-D-glucosamine <=> UDP-N-acetyl-D-mannosamine (R00420, EC 5.1.3.14). Catalysed by UDP-N-acetylglucosamine 2-epimerase (non-hydrolysing): wecB_1 (I41_11190), mnaA (I41_25330), wecB_2 (I41_26380).
D-Glucose 1-phosphate => ADP-glucose. ATP + D-Glucose 1-phosphate <=> Diphosphate + ADP-glucose (R00948, EC 2.7.7.27). Catalysed by glucose-1-phosphate adenylyltransferase: glgC_1 (I41_12580), glgC_2 (I41_55480).
alpha-D-Glucose 6-phosphate <=> D-Fructose 6-phosphate (R13199, EC 5.3.1.9). Catalysed by glucose-6-phosphate isomerase: pgi (I41_50740).
UDP-L-arabinose <=> UDP-L-arabinofuranose (R09009, EC 5.4.99.9). Catalysed by UDP-galactopyranose mutase: glf.
D-Fructose => D-Fructose 6-phosphate. ATP + D-Fructose <=> ADP + D-Fructose 6-phosphate (R00760, EC 2.7.1.4). Catalysed by fructokinase: rbsK (I41_22250).

Modules complete in this genome:
CMP-KDO biosynthesis, ribulose-5P => CMP-KDO (M00063)
UDP-Gal biosynthesis, Gal => UDP-Gal (M00554)
GDP-L-Fuc biosynthesis, GDP-Man => GDP-L-Fuc (M01016)
UDP-Galf biosynthesis, UDP-Glc => UDP-Galf (M01004)
GDP-Man biosynthesis, Fru-6P => GDP-Man (M01000)
